AGORA2 Streptococcus oralis ATCC 35037: Valine, leucine, and isoleucine metabolism
Organism: Streptococcus oralis ATCC 35037
25 reactions and 18 genes.

reaction | equation | compartment | EC | gene rule | PMID
dihydroxy-acid dehydratase (2,3-dihydroxy-3-methylbutanoate) | (R)-2,3-Dihydroxy-3-methylbutanoate => 3-methyl-2-oxobutanoate + H2O | cytosol | 4.2.1.9 | 655813.4.788.peg | -
3-methyl-2-oxobutanoate synthase | 3-Carboxy-3-hydroxy-4-methylpentanoate + CoA + H+ <=> 3-methyl-2-oxobutanoate + Acetyl-CoA + H2O | cytosol | 2.3.3.13, 4.1.3.12 | 655813.4.1413.peg or 655813.4.1414.peg | -
Valine Transaminase | 2-Oxoglutarate + L-valine <=> 3-methyl-2-oxobutanoate + L-glutamate | cytosol | 2.6.1.42, 2.6.1.6 | 655813.4.1455_18.peg | -
Isoleucine Transaminase | 2-Oxoglutarate + L-isoleucine <=> 3-methyl-2-oxopentanoate + L-glutamate | cytosol | 2.6.1.42 | 655813.4.1455_18.peg | -
2-oxoisovalerate dehydrogenase (acylating; 3-methyl-2-oxopentanoate) | 3-methyl-2-oxopentanoate + CoA + NAD+ => 2-methylbutanoyl-CoA(4-) + CO2 + NADH | cytosol | 1.2.1.25 | - | -
Leucine Transaminase | 2-Oxoglutarate + L-leucine <=> 4-methyl-2-oxopentanoate + L-glutamate | cytosol | 2.6.1.42, 2.6.1.6, 2.6.1.67 | 655813.4.1455_18.peg | -
2-oxoisovalerate dehydrogenase (acylating; 4-methyl-2-oxopentaoate) | 4-methyl-2-oxopentanoate + CoA + NAD+ <=> CO2 + Isovaleryl-CoA + NADH | cytosol | 1.2.1.25 | - | -
(2R,3S)-3-methylmalate:NAD+ oxidoreductase | D-erythro-3-Methylmalate + NAD+ => 2-Oxobutanoate + CO2 + NADH | cytosol | - | 655813.4.1412.peg | -
(S)-2-Aceto-2-hydroxybutanoate pyruvate-lyase (carboxylating) | 2-Oxobutanoate + Hydroxy ethyl Thiamin diphosphate <=> (S)-2-Aceto-2-hydroxybutanoate + Thiamine diphosphate | cytosol | 2.2.1.6 | 655813.4.382_6.peg or 655813.4.383_7.peg | -
(S)-2-Aceto-2-hydroxybutanoate isomerase | (S)-2-Aceto-2-hydroxybutanoate <=> (R)-3-Hydroxy-3-methyl-2-oxopentanoate | cytosol | 1.1.1.86, 5.4.99.3 | (ilvC or HMPREF8579_RS09090) or (ilvC or HMPREF8579_RS09090) | -
(R)-2,3-Dihydroxy-3-methylpentanoate:NADP+ oxidoreductase | (R)-2,3-Dihydroxy-3-methylpentanoate + NADP+ <=> (R)-3-Hydroxy-3-methyl-2-oxopentanoate + H+ + NADPH | cytosol | 1.1.1.86 | (HMPREF8579_RS09090 or ilvC) or (HMPREF8579_RS09090 or ilvC) | -
ketol-acid reductoisomerase (2-Acetolactate) | (S)-2-Aceto-2-hydroxybutanoate + H+ + NADPH <=> (R)-2,3-Dihydroxy-3-methylpentanoate + NADP+ | cytosol | 1.1.1.86 | 655813.4.384.peg | -
Dihydroxy-acid dehydratase (2,3-dihydroxy-3-methylpentanoate) | (R)-2,3-Dihydroxy-3-methylpentanoate => 3-methyl-2-oxopentanoate + H2O | cytosol | 4.2.1.9 | 655813.4.788.peg | -
pyruvatethiamin diphosphate acetaldehydetransferase | H+ + Pyruvate + Thiamine diphosphate => CO2 + Hydroxy ethyl Thiamin diphosphate | cytosol | 2.2.1.6 | ((HMPREF8579_RS09095 or ilvN) and HMPREF8579_RS09100) or EL140_RS08275 | -
2-Acetolactate pyruvate-lyase (carboxylating) | (S)-2-Acetolactate + Thiamine diphosphate <=> Hydroxy ethyl Thiamin diphosphate + Pyruvate | cytosol | 2.2.1.6 | 655813.4.382_6.peg or 655813.4.383_7.peg | -
acetolactate synthase | H+ + 2 Pyruvate => (S)-2-Acetolactate + CO2 | cytosol | 2.2.1.6 | EL140_RS08275 | -
(S)-2-Acetolactate isomerase | (S)-2-Acetolactate <=> 2-Oxo-3-hydroxyisovalerate | cytosol | 5.4.99.3, 1.1.1.86 | 655813.4.384.peg | -
ketol-acid reductoisomerase (2,3-dihydroxy-3-methylbutanoate) | (R)-2,3-Dihydroxy-3-methylbutanoate + NADP+ <=> 2-Oxo-3-hydroxyisovalerate + H+ + NADPH | cytosol | 1.1.1.86 | 655813.4.384.peg | -
ketol-acid reductoisomerase (2,3-dihydroxy-3-methylbutanoate) | (R)-2,3-Dihydroxy-3-methylbutanoate + NADP+ <=> (S)-2-Acetolactate + H+ + NADPH | cytosol | 1.1.1.86 | 655813.4.384.peg | -
3-isopropylmalate dehydrogenase (EC 1.1.1.85) | 3-Carboxy-2-hydroxy-4-methylpentanoate + NAD+ <=> 3-Carboxy-4-methyl-2-oxopentanoate + H+ + NADH | cytosol | 1.1.1.85 | 655813.4.1412.peg | -
2-Oxo-4-methyl-3-carboxypentanoate decarboxylation | 3-Carboxy-4-methyl-2-oxopentanoate + H+ => 4-methyl-2-oxopentanoate + CO2 | cytosol | 1.1.1.85 | - | -
3-isopropylmalate dehydratase | 3-Carboxy-2-hydroxy-4-methylpentanoate <=> 2-Isopropylmaleate + H2O | cytosol | 4.2.1.33 | 655813.4.1409_16.peg or 655813.4.1410_15.peg | -
2-isopropylmalate hydratase | 2-Isopropylmaleate + H2O <=> 3-Carboxy-3-hydroxy-4-methylpentanoate | cytosol | 4.2.1.33 | 655813.4.1409_16.peg or 655813.4.1410_15.peg | -
2-Methylacetyl-CoA thiolase | 2-methylacetoacetyl-CoA(4-) + CoA => Acetyl-CoA + Propanoyl-CoA | cytosol | 2.3.1.16 | HMPREF8579_RS10205 | -
(2R,3S)-2-methylmalyl-CoA hydro-lyase (2-methylfumaryl-CoA-forming) | L-erythro-3-Methylmalyl-CoA <=> H2O + H+ + Mesaconyl-CoA | cytosol | - | EL140_RS01735 | -